Arginine and proline metabolism in Salmonella enterica subsp. enterica serovar Typhi str. Ty2
Subsystem of Path2Models BMID000000140268, a genome-scale metabolic model of Salmonella enterica subsp. enterica serovar Typhi str. Ty2. It holds 55 reactions and 82 genes.
The model assigns no subsystems; reactions are grouped by the KEGG pathway of their KEGG reaction, so a group may be only a fragment of its pathway. Arrows are two-way because the pipeline did not curate directions.

- H(+) + L-glutamine zwitterion + ADP + phosphate <-> NH4(+) + ATP + L-glutamate in the intracellular. L-Glutamate:ammonia ligase (ADP-forming) (EC 6.3.1.2), encoded by t3614 or t1446 or MetaCyc_GH9O_4960_MONOMER.
- H2O + NAD(+) + L-glutamate <-> H(+) + NADH(2-) + NH4(+) + 2-oxoglutarate in the intracellular. L-glutamate:NAD+ oxidoreductase (deaminating) (EC 1.4.1.2, 1.4.1.3, 1.4.1.4), encoded by t1082 or t1178 or t1936 or t3247 or t3248 or MetaCyc_GH9O_2041_MONOMER.
- H2O + NADP(+) + L-glutamate <-> H(+) + NH4(+) + 2-oxoglutarate + NADPH in the intracellular. L-Glutamate:NADP+ oxidoreductase (deaminating) (EC 1.4.1.13, 1.4.1.2, 1.4.1.3, 1.4.1.4), encoded by t1082 or t1178 or t1936 or t3247 or t3248 or MetaCyc_GH9O_2041_MONOMER or MetaCyc_GH9O_4143_MONOMER or MetaCyc_GH9O_4144_MONOMER.
- 2-oxoglutarate + N(2)-acetyl-L-ornithine zwitterion <-> 2-acetamido-5-oxopentanoate + L-glutamate in the intracellular. N2-Acetyl-L-ornithine:2-oxoglutarate aminotransferase (EC 2.6.1.11), encoded by t4037 or MetaCyc_GH9O_2037_MONOMER or MetaCyc_GH9O_4303_MONOMER.
- H(+) + N-acetyl-L-gamma-glutamyl phosphate(3-) + NADPH <-> 2-acetamido-5-oxopentanoate + NADP(+) + phosphate in the intracellular. N-acetyl-L-glutamate-5-semialdehyde:NADP+ 5-oxidoreductase (phosphrylating) (EC 1.2.1.38), encoded by t3503 or MetaCyc_GH9O_5096_MONOMER.
- 2 H2O + (S)-1-pyrroline-5-carboxylate + NADP(+) <-> H(+) + NADPH + L-glutamate in the intracellular. (S)-1-pyrroline-5-carboxylate:NADP+ oxidoreductase (EC 1.5.1.12), encoded by t1797 or MetaCyc_GH9O_2420_MONOMER.
- H2O + L-glutamine zwitterion <-> NH4(+) + L-glutamate in the intracellular. L-Glutamine amidohydrolase (EC 1.4.1.13, 1.4.7.1, 3.5.1.2, 3.5.1.38, 4.3.3.6, 6.3.5.4, 6.3.5.5), encoded by t1446 or t3614 or MetaCyc_GH9O_81_MONOMER or MetaCyc_GH9O_82_MONOMER or MetaCyc_GH9O_1776_MONOMER or MetaCyc_GH9O_2859_MONOMER or MetaCyc_GH9O_4143_MONOMER or MetaCyc_GH9O_4144_MONOMER or MetaCyc_GH9O_4811_MONOMER.
- 2 H2O + (S)-1-pyrroline-5-carboxylate + NAD(+) <-> H(+) + NADH(2-) + L-glutamate in the intracellular. (S)-1-pyrroline-5-carboxylate:NAD+ oxidoreductase (EC 1.5.1.-, 1.5.1.12), encoded by t1797.
- H(+) + CoA + N-acetyl-L-glutamate(2-) <-> acetyl-CoA(4-) + L-glutamate in the intracellular. acetyl-CoA:L-glutamate N-acetyltransferase (EC 2.1.4.1, 2.3.1.1), encoded by t2900 or MetaCyc_GH9O_3714_MONOMER.
- H(+) + N-acetylputrescinium + CoA <-> putrescine + acetyl-CoA(4-) in the intracellular. acetyl-CoA:putrescine N-acetyltransferase (EC 2.3.1.57), encoded by t1423 or MetaCyc_GH9O_1806_MONOMER.
- H(+) + spermidine(3+) + 5'-S-methyl-5'-thioadenosine <-> putrescine + S-adenosylmethioninaminium in the intracellular. S-adenosylmethioninamine:putrescine 3-aminopropyltransferase (EC 2.5.1.16), encoded by t0171 or MetaCyc_GH9O_204_MONOMER.
- H(+) + S-adenosyl-L-methionine <-> CO(2) + S-adenosylmethioninaminium in the intracellular. S-adenosyl-L-methionine carboxy-lyase [(5-deoxy-5-adenosyl)(3-aminopropyl)methylsulfonium-forming] (EC 4.1.1.50), encoded by t0170 or MetaCyc_GH9O_203_MONOMER.
- H(+) + 5'-S-methyl-5'-thioadenosine + spermine(4+) <-> spermidine(3+) + S-adenosylmethioninaminium in the intracellular. S-adenosylmethioninamine:spermidine 3-aminopropyltransferase (EC 2.5.1.16, 2.5.1.22), encoded by t0171.
- 2 H(+) + carbamoyl phosphate(2-) + ADP <-> CO(2) + NH4(+) + ATP in the intracellular. ATP:carbamate phosphotransferase (EC 2.7.2.2), encoded by t2329 or t4500 or MetaCyc_GH9O_3025_MONOMER or MetaCyc_GH9O_5610_MONOMER.
- H(+) + L-argininium(1+) <-> CO(2) + agmatinium(2+) in the intracellular. L-arginine carboxy-lyase (agmatine-forming) (EC 4.1.1.19), encoded by t2999 or t4203 or MetaCyc_GH9O_3840_MONOMER.
- H2O + agmatinium(2+) <-> urea + putrescine in the intracellular. Agmatine amidinohydrolase (EC 3.5.3.11), encoded by t2998 or MetaCyc_GH9O_3828_MONOMER.
- putrescine + 2-oxoglutarate <-> 4-ammoniobutanal + L-glutamate in the intracellular. putrescine:2-oxoglutarate aminotransferase (EC 2.6.1.29, 2.6.1.82), encoded by t3138 or MetaCyc_GH9O_4006_MONOMER.
- H2O + 4-ammoniobutanal + NAD(+) <-> 2 H(+) + NADH(2-) + 4-aminobutanoate in the intracellular. 4-aminobutanal:NAD+ 1-oxidoreductase (EC 1.2.1.-, 1.2.1.19, 1.2.1.3), encoded by t1506 or MetaCyc_GH9O_1685_MONOMER.
- H(+) + H(+) + NADH(2-) + (S)-1-pyrroline-5-carboxylate <-> L-proline + NAD(+) in the intracellular. L-Proline:NAD+ 5-oxidoreductase (EC 1.5.1.2, 1.5.99.8), encoded by t2478 or t1797.
- H(+) + H(+) + NADH(2-) + 1-pyrroline-3-hydroxy-5-carboxylate <-> NAD(+) + trans-4-hydroxy-L-proline zwitterion in the intracellular. trans-4-Hydroxy-L-proline:NAD+ 5-oxidoreductase (EC 1.5.1.12, 1.5.1.2), encoded by t2478.
- H(+) + H(+) + NADPH + 1-pyrroline-3-hydroxy-5-carboxylate <-> NADP(+) + trans-4-hydroxy-L-proline zwitterion in the intracellular. trans-4-Hydroxy-L-proline:NADP+ 5-oxidoreductase (EC 1.5.1.12, 1.5.1.2), encoded by t2478.
- H(+) + FADH2 + 1-pyrroline-3-hydroxy-5-carboxylate <-> trans-4-hydroxy-L-proline zwitterion + FAD in the intracellular. trans-4-Hydroxy-L-proline:(acceptor) oxidoreductase (EC 1.5.-.-, 1.5.1.12, 1.5.99.8), encoded by t2478.
- 2 H(+) + (S)-1-pyrroline-5-carboxylate + NADPH <-> L-proline + NADP(+) in the intracellular. L-Proline:NADP+ 5-oxidoreductase (EC 1.5.1.2), encoded by t2478 or t1797 or MetaCyc_GH9O_3197_MONOMER.
- 2 H2O + NADP(+) + 1-pyrroline-3-hydroxy-5-carboxylate <-> H(+) + 4-hydroxy-L-glutamate(1-) + NADPH in the intracellular. L-1-Pyrroline-3-hydroxy-5-carboxylate:NADP+ oxidoreductase (EC 1.5.1.12), encoded by t1797.
- 2 H2O + NAD(+) + 1-pyrroline-3-hydroxy-5-carboxylate <-> H(+) + NADH(2-) + 4-hydroxy-L-glutamate(1-) in the intracellular. L-1-Pyrroline-3-hydroxy-5-carboxylate:NAD+ oxidoreductase (EC 1.5.1.-, 1.5.1.12), encoded by t1797 or MetaCyc_GH9O_2420_MONOMER.
- H2O + L-4-hydroxyglutamate semialdehyde + NAD(+) <-> 2 H(+) + NADH(2-) + 4-hydroxy-L-glutamate(1-) in the intracellular. L-erythro-4-Hydroxyglutamate:NAD+ oxidoreductase (EC 1.5.1.12, 1.5.99.8), encoded by t1797.
- 2-oxoglutarate + 4-hydroxy-L-glutamate(1-) <-> L-glutamate + D-4-hydroxy-2-oxoglutarate in the intracellular. L-erythro-4-hydroxyglutamate:2-oxoglutarate aminotransferase (EC 2.6.1.1, 2.6.1.23), encoded by t1936.
- pyruvate + glyoxylate <-> D-4-hydroxy-2-oxoglutarate in the intracellular. D-4-Hydroxy-2-oxoglutarate glyoxylate-lyase (EC 4.1.1.3, 4.1.2.14, 4.1.3.16), encoded by t0056 or t0057 or t0058 or t3266 or t3267 or t3268 or t0993.
- 4-hydroxy-L-glutamate(1-) + oxaloacetate <-> D-4-hydroxy-2-oxoglutarate + D-aspartate(1-) in the intracellular. D-Aspartate:2-oxoglutarate aminotransferase (EC 2.6.1.21), encoded by t1936.
- N(2)-succinyl-L-ornithinate(1-) + 2-oxoglutarate <-> N-succinyl-L-glutamic 5-semialdehyde(2-) + L-glutamate in the intracellular. N2-succinyl-L-ornithine:2-oxoglutarate 5-aminotransferase (EC 2.6.1.81), encoded by t1182 or MetaCyc_GH9O_2037_MONOMER.
- succinate(2-) + L-glutamate <-> N-(3-carboxylatopropanoyl)-L-glutamate(3-) + H2O in the intracellular. N-succinyl-L-glutamate amidohydrolase (EC 3.5.1.96), encoded by t1186 or MetaCyc_GH9O_2033_MONOMER.
- 2 H(+) + NADH(2-) + N-(3-carboxylatopropanoyl)-L-glutamate(3-) <-> N-succinyl-L-glutamic 5-semialdehyde(2-) + H2O + NAD(+) in the intracellular. N-succinyl-L-glutamate 5-semialdehyde:NAD+ oxidoreductase (EC 1.2.1.71), encoded by t1184 or MetaCyc_GH9O_2035_MONOMER.
- H2O + L-glutamic 5-semialdehyde zwitterion + NAD(+) <-> 2 H(+) + NADH(2-) + L-glutamate in the intracellular. L-Glutamate 5-semialdehyde:NAD+ oxidoreductase (EC 1.5.1.12), encoded by t1797.
- ATP + L-glutamate <-> L-gamma-glutamyl phosphate(2-) + ADP in the intracellular. ATP:L-glutamate 5-phosphotransferase (EC 2.7.2.11), encoded by t2529 or MetaCyc_GH9O_3272_MONOMER.
- H(+) + L-gamma-glutamyl phosphate(2-) + NADPH <-> L-glutamic 5-semialdehyde zwitterion + NADP(+) + phosphate in the intracellular. L-glutamate-5-semialdehyde:NADP+ 5-oxidoreductase (phosphorylating) (EC 1.2.1.41), encoded by t2528 or MetaCyc_GH9O_3271_MONOMER.
- H(+) + H2O + (S)-1-pyrroline-5-carboxylate <-> L-glutamic 5-semialdehyde zwitterion in the intracellular. R03314, no gene assigned.
- L-ornithinium(1+) + 2-oxoglutarate <-> L-glutamic 5-semialdehyde zwitterion + L-glutamate in the intracellular. L-Ornithine:2-oxo-acid aminotransferase (EC 2.6.1.13), no gene assigned.
- L-ornithinium(1+) + N-acetyl-L-glutamate(2-) <-> N(2)-acetyl-L-ornithine zwitterion + L-glutamate in the intracellular. N2-Acetyl-L-ornithine:L-glutamate N-acetyltransferase (EC 2.3.1.35), encoded by t3504 or MetaCyc_GH9O_3714_MONOMER.
- H2O + N(2)-acetyl-L-ornithine zwitterion <-> L-ornithinium(1+) + acetate in the intracellular. N2-Acetyl-L-ornithine amidohydrolase (EC 3.5.1.14, 3.5.1.16), encoded by t3504 or MetaCyc_GH9O_5095_MONOMER.
- H(+) + L-citrulline zwitterion + phosphate <-> L-ornithinium(1+) + carbamoyl phosphate(2-) in the intracellular. Carbamoyl-phosphate:L-ornithine carbamoyltransferase (EC 2.1.3.3), encoded by t4499 or t4503 or MetaCyc_GH9O_5608_MONOMER or MetaCyc_GH9O_5615_MONOMER.
- H2O + L-argininium(1+) <-> L-ornithinium(1+) + urea in the intracellular. L-Arginine amidinohydrolase (EC 3.5.3.1), no gene assigned.
- H(+) + L-ornithinium(1+) <-> putrescine + CO(2) in the intracellular. L-ornithine carboxy-lyase (putrescine-forming) (EC 4.1.1.17), encoded by MetaCyc_GH9O_2833_MONOMER or MetaCyc_GH9O_3872_MONOMER.
- 2 H(+) + N(2)-(3-carboxylatopropionyl)-L-arginine(1-) + 2 H2O <-> N(2)-succinyl-L-ornithinate(1-) + CO(2) + 2 NH4(+) in the intracellular. N2-succinyl-L-arginine iminohydrolase (decarboxylating) (EC 2.6.1.69, 3.5.3.23), encoded by t1185 or MetaCyc_GH9O_2034_MONOMER.
- 3 H(+) + carbamoyl phosphate(2-) + 2 ADP + phosphate <-> CO(2) + NH4(+) + H2O + 2 ATP in the intracellular. Carbon-dioxide:ammonia ligase (ADP-forming,carbamate-phosphorylating) (EC 6.3.4.16), encoded by t2329 or t4500 or MetaCyc_GH9O_81_MONOMER or MetaCyc_GH9O_82_MONOMER.
- dioxygen + L-argininium(1+) <-> CO(2) + H2O + 4-guanidiniumylbutanamide(1+) in the intracellular. L-Arginine:oxygen 2-oxidoreductase (decarboxylating) (EC 1.13.12.1), encoded by MetaCyc_GH9O_3840_MONOMER.
- gamma-L-glutamylputrescinium(1+) + H2O + dioxygen <-> gamma-glutamyl-gamma-aminobutyraldehyde + NH4(+) + hydrogen peroxide in the intracellular. R07415 (EC 1.4.3.-), encoded by t3050.
- H2O + L-argininium(1+) <-> NH4(+) + L-citrulline zwitterion in the intracellular. L-Arginine iminohydrolase (EC 3.5.3.15, 3.5.3.6), encoded by t4501 or MetaCyc_GH9O_5611_MONOMER.
- H(+) + diphosphate(3-) + AMP + (N(omega)-L-arginino)succinate(1-) <-> L-citrulline zwitterion + ATP + L-aspartate(1-) in the intracellular. L-Citrulline:L-aspartate ligase (AMP-forming) (EC 6.3.4.5), encoded by t3208 or MetaCyc_GH9O_4092_MONOMER.
- H2O + N-acetyl-L-citrullinate <-> L-citrulline zwitterion + acetate in the intracellular. N-acetyl-L-citrulline amidohydrolase (EC 3.5.1.16, 3.5.1.-), encoded by t3504 or MetaCyc_GH9O_5095_MONOMER.
- putrescine + acetate <-> N-acetylputrescinium + H2O in the intracellular. N-Acetylputrescine acetylhydrolase (EC 3.5.1.62), encoded by t1423.
- 4 H2O + 2 L-citrulline zwitterion + 2 nitric oxide + 3 NADP(+) <-> H(+) + 4 dioxygen + 3 NADPH + 2 L-argininium(1+) in the intracellular. L-Arginine,NADPH:oxygen oxidoreductase (nitric-oxide-forming) (EC 1.14.13.165, 1.14.13.39), encoded by t4501.
- L-argininium(1+) + fumarate(2-) <-> (N(omega)-L-arginino)succinate(1-) in the intracellular. 2-(Nomega-L-arginino)succinate arginine-lyase (fumarate-forming) (EC 4.3.2.1), encoded by t3501 or MetaCyc_GH9O_5098_MONOMER.
- H(+) + creatinine + H2O <-> NH4(+) + N-methylhydantoin in the intracellular. Creatinine iminohydrolase (EC 3.5.4.1, 3.5.4.21), encoded by t3251.
- H(+) + AH2 + (S)-1-pyrroline-5-carboxylate <-> L-proline + an oxidized electron acceptor in the intracellular. L-proline:(acceptor) oxidoreductase (EC 1.5.99.8), encoded by t1797 or t2478 or MetaCyc_GH9O_2420_MONOMER.
- ATP + N-acetyl-L-glutamate(2-) <-> N-acetyl-L-gamma-glutamyl phosphate(3-) + ADP in the intracellular. ATP:N-acetyl-L-glutamate 5-phosphotransferase (EC 2.7.2.8), encoded by t3502 or MetaCyc_GH9O_5097_MONOMER.

Genes: t2329, t4500, MetaCyc_GH9O_3025_MONOMER, MetaCyc_GH9O_5610_MONOMER, t3208, MetaCyc_GH9O_4092_MONOMER, t3501, MetaCyc_GH9O_5098_MONOMER, t1082, t1178, t1936, t3247, t3248, MetaCyc_GH9O_2041_MONOMER, MetaCyc_GH9O_4143_MONOMER, MetaCyc_GH9O_4144_MONOMER, t3614, t1446, MetaCyc_GH9O_4960_MONOMER, MetaCyc_GH9O_81_MONOMER, MetaCyc_GH9O_82_MONOMER, MetaCyc_GH9O_1776_MONOMER, MetaCyc_GH9O_2859_MONOMER, MetaCyc_GH9O_4811_MONOMER, t1797, MetaCyc_GH9O_2420_MONOMER, t0171, MetaCyc_GH9O_204_MONOMER, t0170, MetaCyc_GH9O_203_MONOMER, t4499, t4503, MetaCyc_GH9O_5608_MONOMER, MetaCyc_GH9O_5615_MONOMER, t2900, MetaCyc_GH9O_3714_MONOMER, t3502, MetaCyc_GH9O_5097_MONOMER, t3503, MetaCyc_GH9O_5096_MONOMER, t4037, MetaCyc_GH9O_2037_MONOMER, MetaCyc_GH9O_4303_MONOMER, t3504, MetaCyc_GH9O_5095_MONOMER, t2478, MetaCyc_GH9O_3197_MONOMER, t0056, t0057, t0058, t3266, t3267, t3268, t0993, t2999, t4203, MetaCyc_GH9O_3840_MONOMER, t2998, MetaCyc_GH9O_3828_MONOMER, t1185, MetaCyc_GH9O_2034_MONOMER, t1182, t1184, MetaCyc_GH9O_2035_MONOMER, t1186, MetaCyc_GH9O_2033_MONOMER, t2529, MetaCyc_GH9O_3272_MONOMER, t2528, MetaCyc_GH9O_3271_MONOMER, t3050, t3138, MetaCyc_GH9O_4006_MONOMER, t1506, MetaCyc_GH9O_1685_MONOMER, t1423, MetaCyc_GH9O_1806_MONOMER, t4501, MetaCyc_GH9O_5611_MONOMER, t3251, MetaCyc_GH9O_2833_MONOMER, MetaCyc_GH9O_3872_MONOMER